One subsystem of bin25.fa_assembly.RAST.mdl (vicru93/Community-scale-metabolic-modelling-in-AD), a genome-scale metabolic model of an organism or community that the file does not name: 3 reactions and 6 genes.
The model file names no subsystems; reactions are grouped by the subsystem or pathway that their identifiers have in BiGG, VMH, KEGG or MetaCyc, so a group may be only a fragment of its pathway.

1. UDP-N-acetylmuramate:L-alanine ligase (ADP-forming), EC 6.3.2.8
   ATP + L-Alanine + UDP-MurNAc -> ADP + Phosphate + H+ + UDP-N-acetylmuramoyl-L-alanine  (cytosol)
   Genes: bin25.fa_assembly.RAST.CDS.2371 and bin25.fa_assembly.RAST.CDS.2371_mRNA
   Rhea 23373, 23375; KEGG R03193; MetaNetX MNXR138901, MNXR141024

2. UDP-N-acetylmuramoyl-L-alanine:D-glutamate ligase(ADP-forming), EC 6.3.2.9
   ATP + D-Glutamate + UDP-N-acetylmuramoyl-L-alanine -> ADP + Phosphate + H+ + UDP-N-acetylmuramoyl-L-alanyl-D-glutamate  (cytosol)
   Genes: bin25.fa_assembly.RAST.CDS.2368_mRNA and bin25.fa_assembly.RAST.CDS.2368
   Rhea 16432, 16430; KEGG R02783; MetaNetX MNXR138900, MNXR105038

3. glutamate racemase, EC 5.1.1.3
   L-Glutamate <-> D-Glutamate  (cytosol)
   Genes: bin25.fa_assembly.RAST.CDS.553_mRNA and bin25.fa_assembly.RAST.CDS.553
   Rhea 12816; KEGG R00260; MetaNetX MNXR100288

Subsystem: D-Glutamine and D-glutamate metabolism